One subsystem of KBase model GCF_000299455.1, a genome-scale metabolic model of Escherichia coli O104:H4 str. 2011C-3493: 14 reactions and 17 genes.
The model file names no subsystems; reactions are grouped by the subsystem or pathway that their identifiers have in BiGG, VMH, KEGG or MetaCyc, so a group may be only a fragment of its pathway.

reaction | equation | compartment | EC | gene rule | PMID
(S)-methylmalonyl-CoA carboxy-lyase (propanoyl-CoA-forming) | H+ + D-methylmalonyl-CoA => CO2 + Propionyl-CoA | cytosol | 4.1.1.41, 4.1.1.94, 7.2.4.3 | O3K_04875 | -
propanoyl-CoA:oxaloacetate C-propanoyltransferase (thioester-hydrolysing, 1-carboxyethyl-forming) | H2O + Oxaloacetate + Propionyl-CoA => CoA + H+ + 2-Methylcitrate | cytosol | 2.3.3.5, 4.1.3.31 | O3K_19810 | -
2-Hydroxybutane-1,2,3-tricarboxylate hydro-lyase | 2-Methylcitrate <=> H2O + cis-2-Methylaconitate | cytosol | 4.2.1.79 | O3K_19805 | -
(2S,3R)-3-Hydroxybutane-1,2,3-tricarboxylate hydro-lyase | Methylisocitrate <=> H2O + cis-2-Methylaconitate | cytosol | 4.2.1.99 | O3K_13960 | -
propanoyl-CoA:formate C-propanoyltransferase | CoA + 2-Oxobutyrate <=> Formate + Propionyl-CoA | cytosol | 2.3.1.-, 2.3.1.54 | (O3K_16835 and O3K_24075 and O3K_17230 and O3K_03370) or O3K_03370 | -
propanoyl-CoA:phosphate propanoyltransferase | Phosphate + Propionyl-CoA <=> CoA + Propionyl phosphate | cytosol | 2.3.1.-, 2.3.1.222, 2.3.1.8 | O3K_08010 | -
ATP:propanoate phosphotransferase | ATP + Propionate <=> ADP + Propionyl phosphate | cytosol | 2.7.2.1, 2.7.2.15 | (O3K_03365 and O3K_08015) or O3K_03365 | -
Propanoate:CoA ligase (ADP-forming) | ATP + CoA + Propionate <=> ADP + Phosphate + Propionyl-CoA | cytosol | 6.2.1.13 | O3K_19800 and O3K_23505 | -
(2S,3R)-3-hydroxybutane-1,2,3-tricarboxylate pyruvate-lyase (succinate-forming) | Methylisocitrate <=> Pyruvate + Succinate | cytosol | 4.1.3.30 | O3K_19815 | -
glycerone-phosphate phosphate-lyase (methylglyoxal-forming) | Glycerone-phosphate => Phosphate + 2-Oxopropanal | cytosol | 4.2.3.3 | O3K_16525 | -
ATP:propanoate adenylyltransferase | PPi + Propionyladenylate => ATP + Propionate | cytosol | 6.2.1.1, 6.2.1.17 | O3K_23505 | -
Propionyladenylate:CoA propionyltransferase | CoA + Propionyladenylate => AMP + H+ + Propionyl-CoA | cytosol | 6.2.1.1, 6.2.1.17 | O3K_23505 | -
Propane-1,2-diol:NAD+ oxidoreductase | NAD + 1,2-Propanediol <=> NADH + H+ + L-Lactaldehyde | cytosol | 1.1.1.77 | O3K_05500 | -
Acetoacetyl-CoA:acetate CoA-transferase | Acetate + Acetoacetyl-CoA <=> Acetyl-CoA + Acetoacetate | cytosol | 2.8.3.-, 2.8.3.8 | O3K_11765 | -

Subsystem: Propanoate metabolism